# Toluene degradation - Synechococcus sp. RCC307
KEGG pathway syr00623
Organism: Synechococcus sp. RCC307 (Prokaryotes > Bacteria > Cyanobacteriota > Synechococcus)
Genes are placed on KEGG's reference pathway by orthology. The organism may not use every step.
Class: Metabolism > Xenobiotics biodegradation and metabolism

## Reactions
3-Chloro-2-methyldienelactone => 3-Chloro-2-methylmaleylacetate. 3-Chloro-2-methyldienelactone + H2O <=> 3-Chloro-2-methylmaleylacetate (R09220, EC 3.1.1.45). Catalysed by carboxymethylenebutenolidase: SynRCC307_0089, SynRCC307_2421.
2-Chloro-5-methyl-cis-dienelactone => 2-Chloro-5-methylmaleylacetate. 2-Chloro-5-methyl-cis-dienelactone + H2O <=> 2-Chloro-5-methylmaleylacetate (R09222, EC 3.1.1.45). Catalysed by carboxymethylenebutenolidase: SynRCC307_0089, SynRCC307_2421.
